Pantothenate and CoA biosynthesis in Akkermansia sp. UBA7090
Subsystem of 1945966.0 (lanl/friendlyNets), a genome-scale metabolic model of Akkermansia sp. UBA7090. It holds 13 reactions and 10 genes.
The model file names no subsystems; reactions are grouped by the subsystem or pathway that their identifiers have in BiGG, VMH, KEGG or MetaCyc, so a group may be only a fragment of its pathway.

- apo-ACP + CoA <=> Adenosine 3-5-bisphosphate + ACP in the cytosol. CoA:apo-[acyl-carrier-protein] pantetheinephosphotransferase (EC 2.7.8.-, 2.7.8.7), encoded by WP_215435848.1.
- PAN + ATP => ADP + H+ + 4-phosphopantothenate in the cytosol. ATP:pantothenate 4'-phosphotransferase (EC 2.7.1.33), encoded by WP_215435608.1.
- CTP + L-Cysteine + 4-phosphopantothenate => (R)-4'-Phosphopantothenoyl-L-cysteine + PPi + CMP + 2 H+ in the cytosol. (R)-4'-Phosphopantothenate:L-cysteine ligase (EC 6.3.2.5), encoded by WP_251828241.1.
- H+ + (R)-4'-Phosphopantothenoyl-L-cysteine => CO2 + Phosphopantetheine in the cytosol. N-[(R)-4'-Phosphopantothenoyl]-L-cysteine carboxy-lyase (EC 4.1.1.36), encoded by WP_215436760.1 or WP_251828241.1.
- Phosphopantetheine + ATP => PPi + Dephospho-CoA in the cytosol. ATP:pantetheine-4'-phosphate adenylyltransferase (EC 2.7.7.3), encoded by WP_215435058.1.
- Dephospho-CoA + ATP => ADP + CoA + H+ in the cytosol. ATP:dephospho-CoA 3'-phosphotransferase (EC 2.7.1.24), encoded by WP_215434165.1.
- ATP + L-Cysteine + 4-phosphopantothenate => PPi + AMP + 2 H+ + (R)-4'-Phosphopantothenoyl-L-cysteine in the cytosol. (R)-4'-Phosphopantothenate:L-cysteine ligase (EC 6.3.2.5, 6.3.2.51), encoded by WP_251828241.1.
- N-Pantothenoylcysteine + ATP => ADP + H+ + (R)-4'-Phosphopantothenoyl-L-cysteine in the cytosol. ATP:pantothenate 4'-phosphotransferase (EC 2.7.1.33), encoded by WP_215435608.1.
- Pantoate + NADP <=> 2-Dehydropantoate + NADPH + H+ in the cytosol. (R)-Pantoate:NADP+ 2-oxidoreductase (EC 1.1.1.169), encoded by WP_067571761.1.
- H2O + 3-Methyl-2-oxobutanoate + 5-10-Methylenetetrahydrofolate <=> Tetrahydrofolate + 2-Dehydropantoate in the cytosol. 5,10-Methylenetetrahydrofolate:3-methyl-2-oxobutanoate hydroxymethyltransferase (EC 2.1.2.11), encoded by WP_215437172.1.
- Pantetheine + ATP => ADP + H+ + Phosphopantetheine in the cytosol. ATP:pantothenate 4'-phosphotransferase (EC 2.7.1.33, 2.7.1.34), encoded by WP_215435608.1.
- ALCTT + NADPH + H+ <=> NADP + 2,3-Dihydroxy-isovalerate in the cytosol. 2,3-Dihydroxy-3-methylbutanoate:NADP+ oxidoreductase (isomerizing) (EC 1.1.1.86), encoded by WP_130083100.1.
- 2,3-Dihydroxy-isovalerate => 3-Methyl-2-oxobutanoate + H2O in the cytosol. 2,3-Dihydroxy-3-methylbutanoate hydro-lyase (EC 4.2.1.9), encoded by WP_067570568.1.

Genes: WP_251828241.1, WP_067570568.1, WP_215434165.1, WP_215435058.1, WP_215435848.1, WP_215435608.1, WP_067571761.1, WP_215437172.1, WP_215436760.1, WP_130083100.1